Sulfur metabolism in Helicobacter pylori PeCan4
Subsystem of 765963.4 (emmamglass/PATHGENN), a genome-scale metabolic model of Helicobacter pylori PeCan4. It holds 3 reactions and 2 genes.
The model file names no subsystems; reactions are grouped by the subsystem or pathway that their identifiers have in BiGG, VMH, KEGG or MetaCyc, so a group may be only a fragment of its pathway.
Gene identifiers with a prefix, such as baci:B1NLA3E_19170, appear to be sequence matches in KEGG and can belong to other species.

- Methyl sulfide + H2O + mql7 <=> DMSO + Menaquinol in the cytosol. dimethyl sulfide:menaquinone oxidoreductase (EC 1.8.5.3), encoded by baci:B1NLA3E_19170.
- H2O + 3-phosphoadenylylsulfate => Phosphate + APS in the cytosol. 3'-Phospho-5'-Adenylyl Sulfate 3'-Phosphohydrolase (EC 3.1.3.7), encoded by capn:CBG49_08815.
- H2O + Homocysteine => NH3 + H+ + 2-Oxobutyrate + H2S in the cytosol. L-Homocysteine Hydrogen-Sulfide-Lyase (Deaminating; 2-Oxobutanoate-Forming) (EC 4.4.1.2), no gene assigned.